filtered-Reactions.tbl (DriesClose/Validation-PaRMMoSaHN): uracil degradation I (reductive)
Organism: an organism or community that the file does not name
3 reactions and 1 gene.

- NADP + Hydrouracil ⇌ H+ + NADPH + Uracil in the cytosol. 5,6-Dihydrouracil:NADP+ oxidoreductase (EC 1.3.1.2), encoded by BCPNCO_04075.
- NADP + Dihydrothymine ⇌ H+ + NADPH + Thymine in the cytosol. 5,6-Dihydrothymine:NADP+ oxidoreductase (EC 1.3.1.2), encoded by BCPNCO_04075.
- H+ + NADPH + 5-FU ⇌ NADP + 5-Fluorodihydrouracil in the cytosol. 5,6-dihydro-5-fluorouracil:NADP+ 5-oxidoreductase (EC 1.3.1.2), encoded by BCPNCO_04075.